filtered-Reactions.tbl (DriesClose/Validation-PaRMMoSaHN): L-valine degradation III (oxidative Stickland reaction)
Organism: an organism or community that the file does not name
3 reactions and 1 gene.

1. L-Leucine:2-oxoglutarate aminotransferase, EC 2.6.1.42
   2-Oxoglutarate + L-Leucine <-> L-Glutamate + 4MOP  (cytosol)
   Genes: EGBHEG_18735

2. L-Valine:2-oxoglutarate aminotransferase, EC 2.6.1.42
   2-Oxoglutarate + L-Valine <-> L-Glutamate + 3-Methyl-2-oxobutanoate  (cytosol)
   Genes: EGBHEG_18735

3. L-Isoleucine:2-oxoglutarate aminotransferase, EC 2.6.1.42
   2-Oxoglutarate + L-Isoleucine <-> L-Glutamate + 3MOP  (cytosol)
   Genes: EGBHEG_18735